Biosynthesis of nucleotide sugars - Phyllobacterium zundukense
KEGG pathway pht01250
Organism: Phyllobacterium zundukense (Prokaryotes > Bacteria > Alphaproteobacteria > Phyllobacterium)
Genes are placed on KEGG's reference pathway by orthology. The organism may not use every step.
Class: Pathway map

UDP-MurNAc biosynthesis, Fru-6P => UDP-MurNAc (module M00995, complete in this genome):
1. D-Fructose 6-phosphate => D-Glucosamine 6-phosphate. L-Glutamine + D-Fructose 6-phosphate <=> L-Glutamate + D-Glucosamine 6-phosphate (R00768, EC 2.6.1.16). Catalysed by glutamine---fructose-6-phosphate transaminase (isomerizing): BLM14_04590, BLM14_09015.
2. D-Glucosamine 6-phosphate => alpha-D-Glucosamine 1-phosphate. alpha-D-Glucosamine 1-phosphate <=> D-Glucosamine 6-phosphate (R02060, EC 5.4.2.10). Catalysed by phosphoglucosamine mutase: BLM14_01645.
3. alpha-D-Glucosamine 1-phosphate => N-Acetyl-alpha-D-glucosamine 1-phosphate. Acetyl-CoA + alpha-D-Glucosamine 1-phosphate <=> CoA + N-Acetyl-alpha-D-glucosamine 1-phosphate (R05332, EC 2.3.1.157). Catalysed by bifunctional UDP-N-acetylglucosamine pyrophosphorylase / glucosamine-1-phosphate N-acetyltransferase: BLM14_09020.
4. N-Acetyl-alpha-D-glucosamine 1-phosphate => UDP-N-acetyl-alpha-D-glucosamine. UTP + N-Acetyl-alpha-D-glucosamine 1-phosphate <=> Diphosphate + UDP-N-acetyl-alpha-D-glucosamine (R00416, EC 2.7.7.23). Catalysed by bifunctional UDP-N-acetylglucosamine pyrophosphorylase / glucosamine-1-phosphate N-acetyltransferase: BLM14_09020.
5. UDP-N-acetyl-alpha-D-glucosamine => UDP-N-acetyl-3-(1-carboxyvinyl)-D-glucosamine. Phosphoenolpyruvate + UDP-N-acetyl-alpha-D-glucosamine <=> UDP-N-acetyl-3-(1-carboxyvinyl)-D-glucosamine + Orthophosphate (R00660, EC 2.5.1.7). Catalysed by UDP-N-acetylglucosamine 1-carboxyvinyltransferase: BLM14_14850.
6. UDP-N-acetyl-3-(1-carboxyvinyl)-D-glucosamine => UDP-N-acetylmuramate. UDP-N-acetylmuramate + NAD+ <=> UDP-N-acetyl-3-(1-carboxyvinyl)-D-glucosamine + NADH + H+ (R03191, EC 1.3.1.98). Catalysed by UDP-N-acetylmuramate dehydrogenase: BLM14_04850. Alternatively: UDP-N-acetylmuramate + NADP+ <=> UDP-N-acetyl-3-(1-carboxyvinyl)-D-glucosamine + NADPH + H+ (R03192, EC 1.3.1.98). Catalysed by UDP-N-acetylmuramate dehydrogenase: BLM14_04850.

dTDP-L-Rha biosynthesis, Glc-1P => dTDP-L-Rha (module M00793, complete in this genome):
1. D-Glucose 1-phosphate => dTDP-glucose. dTTP + D-Glucose 1-phosphate <=> Diphosphate + dTDP-glucose (R02328, EC 2.7.7.24). Catalysed by glucose-1-phosphate thymidylyltransferase: BLM14_22590.
2. dTDP-glucose => dTDP-4-oxo-6-deoxy-D-glucose. dTDP-glucose <=> dTDP-4-oxo-6-deoxy-D-glucose + H2O (R06513, EC 4.2.1.46). Catalysed by dTDP-glucose 4,6-dehydratase: BLM14_22580.
3. dTDP-4-oxo-6-deoxy-D-glucose <=> dTDP-4-dehydro-beta-L-rhamnose (R06514, EC 5.1.3.13). Catalysed by dTDP-4-dehydrorhamnose 3,5-epimerase: BLM14_12085, BLM14_22585.
4. dTDP-4-dehydro-beta-L-rhamnose => dTDP-L-rhamnose. dTDP-L-rhamnose + NADP+ <=> dTDP-4-dehydro-beta-L-rhamnose + NADPH + H+ (R02777, EC 1.1.1.133). Catalysed by dTDP-4-dehydrorhamnose reductase: BLM14_22575.

UDP-Glc biosynthesis, Glc => UDP-Glc (module M00549, complete in this genome):
1. alpha-D-Glucose => alpha-D-Glucose 6-phosphate. ATP + alpha-D-Glucose <=> ADP + alpha-D-Glucose 6-phosphate (R01786, EC 2.7.1.2). Catalysed by glucokinase: BLM14_18195, BLM14_25220; glucokinase: BLM14_00455.
2. alpha-D-Glucose 6-phosphate => D-Glucose 1-phosphate. D-Glucose 1-phosphate <=> alpha-D-Glucose 6-phosphate (R00959, EC 5.4.2.2). Catalysed by phosphoglucomutase: BLM14_16530.
3. D-Glucose 1-phosphate => UDP-glucose. UTP + D-Glucose 1-phosphate <=> Diphosphate + UDP-glucose (R00289, EC 2.7.7.9). Catalysed by UTP--glucose-1-phosphate uridylyltransferase: BLM14_02955.

UDP-Xyl/L-Ara biosynthesis, UDP-Glc => UDP-Xyl => UDP-L-Ala (module M00997, complete in this genome):
1. UDP-glucose => UDP-glucuronate. UDP-glucose + H2O + 2 NAD+ <=> UDP-glucuronate + 2 NADH + 2 H+ (R00286, EC 1.1.1.22). Catalysed by UDPglucose 6-dehydrogenase: BLM14_04640.
2. UDP-glucuronate => UDP-D-xylose. UDP-glucuronate <=> UDP-D-xylose + CO2 (R01384, EC 4.1.1.35). Catalysed by UDP-glucuronate decarboxylase: BLM14_21135.
3. UDP-D-xylose <=> UDP-L-arabinose. UDP-L-arabinose <=> UDP-D-xylose (R01473, EC 5.1.3.5). Catalysed by UDP-arabinose 4-epimerase: BLM14_21130.

GDP-Man biosynthesis, Fru-6P => GDP-Man (module M01000, complete in this genome):
1. D-Fructose 6-phosphate <=> D-Mannose 6-phosphate. D-Mannose 6-phosphate <=> D-Fructose 6-phosphate (R00772, EC 5.3.1.8). Catalysed by mannose-1-phosphate guanylyltransferase / mannose-6-phosphate isomerase: BLM14_19490.
2. D-Mannose 6-phosphate <=> D-Mannose 1-phosphate (R01818, EC 5.4.2.8). Catalysed by phosphomannomutase: BLM14_19495, BLM14_22570.
3. D-Mannose 1-phosphate => GDP-mannose. GTP + D-Mannose 1-phosphate <=> Diphosphate + GDP-mannose (R00885, EC 2.7.7.13). Catalysed by mannose-1-phosphate guanylyltransferase / mannose-6-phosphate isomerase: BLM14_19490.

GDP-D-Rha biosynthesis, GDP-Man => GDP-D-Rha (module M01018, complete in this genome):
1. GDP-mannose => GDP-4-dehydro-6-deoxy-D-mannose. GDP-mannose <=> GDP-4-dehydro-6-deoxy-D-mannose + H2O (R00888, EC 4.2.1.47). Catalysed by GDPmannose 4,6-dehydratase: BLM14_19485.
2. GDP-4-dehydro-6-deoxy-D-mannose => GDP-6-deoxy-D-mannose. GDP-6-deoxy-D-mannose + NAD+ <=> GDP-4-dehydro-6-deoxy-D-mannose + NADH + H+ (R03397, EC 1.1.1.281). Catalysed by GDP-4-dehydro-6-deoxy-D-mannose reductase: BLM14_22615. Alternatively: GDP-6-deoxy-D-mannose + NADP+ <=> GDP-4-dehydro-6-deoxy-D-mannose + NADPH + H+ (R03399, EC 1.1.1.281). Catalysed by GDP-4-dehydro-6-deoxy-D-mannose reductase: BLM14_22615.

CMP-KDO biosynthesis, ribulose-5P => CMP-KDO (module M00063, partly present):
1. D-Ribulose 5-phosphate => D-Arabinose 5-phosphate. D-Arabinose 5-phosphate <=> D-Ribulose 5-phosphate (R01530, EC 5.3.1.13). Catalysed by arabinose-5-phosphate isomerase: BLM14_02965.
2. D-Arabinose 5-phosphate => 3-Deoxy-D-manno-octulosonate 8-phosphate. 3-Deoxy-D-manno-octulosonate 8-phosphate + Orthophosphate <=> Phosphoenolpyruvate + D-Arabinose 5-phosphate + H2O (R03254, EC 2.5.1.55). Catalysed by 2-dehydro-3-deoxyphosphooctonate aldolase (KDO 8-P synthase): BLM14_08385.
3. 3-Deoxy-D-manno-octulosonate 8-phosphate => 3-Deoxy-D-manno-octulosonate. Reaction R03350. No gene is listed for this step.
4. 3-Deoxy-D-manno-octulosonate => CMP-3-deoxy-D-manno-octulosonate. CTP + 3-Deoxy-D-manno-octulosonate <=> Diphosphate + CMP-3-deoxy-D-manno-octulosonate (R03351, EC 2.7.7.38). Catalysed by 3-deoxy-manno-octulosonate cytidylyltransferase (CMP-KDO synthetase): BLM14_15375.

UDP-MurNAc biosynthesis, anhMurNAc => UDP-MurNAc (module M00996, partly present):
1. 1,6-Anhydro-N-acetyl-beta-muramate => N-Acetylmuramic acid 6-phosphate. ATP + 1,6-Anhydro-N-acetyl-beta-muramate + H2O <=> ADP + N-Acetylmuramic acid 6-phosphate (R12755, EC 2.7.1.170). Catalysed by anhydro-N-acetylmuramic acid kinase: BLM14_09765.
2. N-Acetylmuramic acid 6-phosphate => N-Acetylmuramate. Reaction R11785. No gene is listed for this step.
3. N-Acetylmuramate => N-Acetylmuramic acid alpha-1-phosphate. N-Acetylmuramate + ATP <=> N-Acetylmuramic acid alpha-1-phosphate + ADP (R11024, EC 2.7.1.221). Catalysed by N-acetylmuramate 1-kinase: BLM14_18715.
4. N-Acetylmuramic acid alpha-1-phosphate => UDP-N-acetylmuramate. N-Acetylmuramic acid alpha-1-phosphate + UTP <=> UDP-N-acetylmuramate + Diphosphate (R11025, EC 2.7.7.99). Catalysed by N-acetyl-alpha-D-muramate 1-phosphate uridylyltransferase: BLM14_18710.

Further reactions:
  D-Glucose 1-phosphate => CDP-glucose. CTP + D-Glucose 1-phosphate <=> Diphosphate + CDP-glucose (R00956, EC 2.7.7.33). Catalysed by glucose-1-phosphate cytidylyltransferase: BLM14_12075.
  UDP-N-acetyl-alpha-D-glucosamine => UDP-N-acetyl-2-amino-2-deoxy-D-glucuronate. UDP-N-acetyl-alpha-D-glucosamine + 2 NAD+ + H2O <=> UDP-N-acetyl-2-amino-2-deoxy-D-glucuronate + 2 NADH + 2 H+ (R00421, EC 1.1.1.136). Catalysed by UDP-N-acetyl-D-glucosamine dehydrogenase: BLM14_29745.
  UDP-2-acetamido-2-deoxy-alpha-D-ribo-hex-3-uluronate => UDP-2-acetamido-3-amino-2,3-dideoxy-alpha-D-glucuronate. UDP-2-acetamido-2-deoxy-alpha-D-ribo-hex-3-uluronate + L-Glutamate <=> UDP-2-acetamido-3-amino-2,3-dideoxy-alpha-D-glucuronate + 2-Oxoglutarate (R10141, EC 2.6.1.98). Catalysed by UDP-2-acetamido-2-deoxy-ribo-hexuluronate aminotransferase: BLM14_03625.
  UDP-glucuronate <=> UDP-D-galacturonate (R01385, EC 5.1.3.6). Catalysed by UDP-glucuronate 4-epimerase: BLM14_13055.
  UDP-glucose <=> UDP-alpha-D-galactose (R00291, EC 5.1.3.2). Catalysed by UDP-glucose 4-epimerase: BLM14_14895, BLM14_22890, BLM14_23275.
  alpha-D-Glucose 6-phosphate <=> D-Fructose 6-phosphate (R13199, EC 5.3.1.9). Catalysed by glucose-6-phosphate isomerase: BLM14_16935.
  N-Acetyl-D-glucosamine => N-Acetyl-alpha-D-glucosamine 1-phosphate. N-Acetyl-D-glucosamine + ATP <=> N-Acetyl-alpha-D-glucosamine 1-phosphate + ADP (R08968, EC 2.7.1.162, 2.7.1.-). Catalysed by N-acetylmuramate 1-kinase: BLM14_18715.
  D-Fructose => D-Fructose 6-phosphate. ATP + D-Fructose <=> ADP + D-Fructose 6-phosphate (R00760, EC 2.7.1.4). Catalysed by fructokinase: BLM14_29090.

Modules complete in this genome:
  UDP-Glc biosynthesis, Glc => UDP-Glc (M00549)
  dTDP-L-Rha biosynthesis, Glc-1P => dTDP-L-Rha (M00793)
  UDP-GlcNAc biosynthesis, prokaryotes, Fru-6P => UDP-GlcNAc (M00909)
  UDP-MurNAc biosynthesis, Fru-6P => UDP-MurNAc (M00995)
  UDP-Xyl/L-Ara biosynthesis, UDP-Glc => UDP-Xyl => UDP-L-Ala (M00997)
  UDP-GlcA/GalA biosynthesis, UDP-Glc => UDP-GlcA => UDP-GalA (M00999)
  GDP-Man biosynthesis, Fru-6P => GDP-Man (M01000)
  GDP-D-Rha biosynthesis, GDP-Man => GDP-D-Rha (M01018)
